Path2Models BMID000000142194: Biosynthesis of unsaturated fatty acids
Organism: Methylophaga sp. (strain JAM1)
10 reactions and 8 genes.
The model assigns no subsystems; reactions are grouped by the KEGG pathway of their KEGG reaction, so a group may be only a fragment of its pathway. Arrows are two-way because the pipeline did not curate directions.

- H(+) + NADH(2-) + (2E)-Octadecenoyl-[acp] ⇌ Octadecanoyl-[acyl-carrier protein] + NAD(+) in the intracellular. R07765 (EC 1.3.1.93), encoded by Q7A_2205.
- Oleoyl-[acyl-carrier protein] + 2 H2O + an oxidized electron acceptor ⇌ Octadecanoyl-[acyl-carrier protein] + AH2 + dioxygen in the intracellular. Acyl-[acyl-carrier-protein],hydrogen-donor:oxygen oxidoreductase (EC 1.14.19.2), encoded by Q7A_1484.
- 2 H(+) + 2 ferrocytochrome b5 + stearoyl-CoA(4-) + dioxygen ⇌ 2 ferricytochrome b5 + 2 H2O + oleoyl-CoA(4-) in the intracellular. steroyl-CoA,hydrogen-donor:oxygen oxidoreductase (EC 1.14.19.1), encoded by Q7A_1484.
- H2O + oleoyl-CoA(4-) ⇌ H(+) + CoA + oleate in the intracellular. Oleoyl-CoA hydrolase (EC 3.1.2.-, 3.1.2.2, 3.1.2.20), encoded by Q7A_1749.
- H2O + (2E)-Octadecenoyl-[acp] ⇌ 3-Hydroxyoctadecanoyl-[acp] in the intracellular. R07764 (EC 4.2.1.134), encoded by Q7A_1139.
- H(+) + 3-Oxostearoyl-[acp] + NADPH ⇌ 3-Hydroxyoctadecanoyl-[acp] + NADP(+) in the intracellular. R07763 (EC 1.1.1.100), encoded by Q7A_2014.
- H(+) + 3-oxooctadecanoyl-CoA(4-) + NADPH ⇌ 3-hydroxyoctadecanoyl-CoA(4-) + NADP(+) in the intracellular. R07759 (EC 1.1.1.-, 1.1.1.211, 1.1.1.330), encoded by Q7A_2014.
- CO(2) + 3-Oxostearoyl-[acp] + holo-[acyl-carrier protein] ⇌ carboxyacetyl-[acyl-carrier protein] + palmitoyl-[acyl-carrier protein] in the intracellular. R07762 (EC 2.3.1.179, 2.3.1.199, 2.3.1.41), encoded by Q7A_2012 or Q7A_1151.
- H2O + stearoyl-CoA(4-) ⇌ H(+) + CoA + stearate in the intracellular. Stearoyl-CoA hydrolase (EC 3.1.2.2, 3.1.2.20), encoded by Q7A_1749.
- H2O + palmitoyl-CoA ⇌ H(+) + palmitate + CoA in the intracellular. Palmitoyl-CoA hydrolase (EC 3.1.2.2, 3.1.2.22), encoded by Q7A_1749 or Q7A_2190.